Path2Models BMID000000141864: Flavonoid biosynthesis
Organism: Maricaulis maris (strain MCS10)
1 reaction and 2 genes.
The model assigns no subsystems; reactions are grouped by the KEGG pathway of their KEGG reaction, so a group may be only a fragment of its pathway. Arrows are two-way because the pipeline did not curate directions.

- H(+) + S-adenosyl-L-homocysteine + feruloyl-CoA <=> S-adenosyl-L-methionine + caffeoyl-CoA in the intracellular. S-Adenosyl-L-methionine:caffeoyl-CoA 3-O-methyltransferase (EC 2.1.1.104), encoded by Mmar10_2832 or MetaCyc_GHNB_2885_MONOMER.

Genes: Mmar10_2832, MetaCyc_GHNB_2885_MONOMER